One subsystem of pcSecKmarx_NG (edkerk/pcSecYeastSpecies), a genome-scale metabolic model of an organism or community that the file does not name: 21501 reactions and 269 genes (part 14 of 104).
The model file names no subsystems; reactions are grouped by the subsystem or pathway that their identifiers have in BiGG, VMH, KEGG or MetaCyc, so a group may be only a fragment of its pathway.

reaction | equation | compartment | EC | gene rule | PMID
KLMA_30357_ERNG_FLI_NG_Cwh41p_complex ER Glycan trimming I | H2O[endoplasmic reticulum] + KLMA_30357_G3M9 [endoplasmic reticulum] -> D-glucose[endoplasmic reticulum] + KLMA_30357_G2M9 [endoplasmic reticulum] | several | - | - | -
KLMA_30357_ERNG_FLII_NG_Rot2p_complex ER Glycan trimming II | H2O[endoplasmic reticulum] + KLMA_30357_G2M9 [endoplasmic reticulum] -> D-glucose[endoplasmic reticulum] + KLMA_30357_G1M9 [endoplasmic reticulum] | several | - | - | -
KLMA_30357_ERNG_FLIII_NG_Rot2p_complex ER Glycan trimming III | H2O[endoplasmic reticulum] + KLMA_30357_G1M9 [endoplasmic reticulum] -> D-glucose[endoplasmic reticulum] + KLMA_30357_M9 [endoplasmic reticulum] | several | - | - | -
KLMA_30357_ERNG_FLIV_NG_Mns1p_complex ER demanosylation I | H2O[endoplasmic reticulum] + KLMA_30357_M9 [endoplasmic reticulum] -> D-mannose [endoplasmic reticulum] + KLMA_30357_M8 [endoplasmic reticulum] | several | - | - | -
KLMA_30357_M8_COPII_TransM_ERGL1B_sec_Sec12p_Sar1p_Sec23p_Sec24p_Bet1p_Bos1p_complex Pre budding complex forming for soluble proteins | H2O[endoplasmic reticulum] + GTP [endoplasmic reticulum] + KLMA_30357_M8 [endoplasmic reticulum] -> H+[endoplasmic reticulum] + GDP [endoplasmic reticulum] + phosphate [endoplasmic reticulum] + KLMA_30357_M8_COP_coated [endoplasmic reticulum] | several | - | - | -
KLMA_30357_M8_COPII_common_ERGLA_Sec12p_Sar1p_Sec23p_Sec24p_Erv29p COPII formation | KLMA_30357_M8_COP_coated [endoplasmic reticulum] -> KLMA 30357 M8 COP coated [cytoplasm] | several | - | - | -
KLMA_30357_M8_COPII_common_ERGLA_Ypt1p_Uso1p_bug1p_Bet3p_Bet5p_Trs20p_Trs23p_Trs31p_Trs33p COPII fusion | H2O [cytoplasm] + GTP [cytoplasm] + KLMA 30357 M8 COP coated [cytoplasm] -> H+ [cytoplasm] + phosphate [cytoplasm] + GDP [cytoplasm] + KLMA 30357 M8[Golgi] [Golgi] | several | - | - | -
KLMA 30357 M9 ERAD misfold sec Kar2p complex | 9 H2O[endoplasmic reticulum] + 9 ATP [endoplasmic reticulum] + KLMA_30357_M9 [endoplasmic reticulum] -> 9 H+[endoplasmic reticulum] + 9 phosphate [endoplasmic reticulum] + 9 ADP [endoplasmic reticulum] + KLMA_30357_M9_misf [endoplasmic reticulum] | several | - | - | -
KLMA_30357_M9_ER demanosylation_s_ERAD3A_sec_Mns1p_complex | H2O[endoplasmic reticulum] + KLMA_30357_M9_misf_G1 [endoplasmic reticulum] -> D-mannose [endoplasmic reticulum] + KLMA_30357_M9_misf_G2 [endoplasmic reticulum] | several | - | - | -
KLMA_30357_M9_ERNG_FL_NG_Htm1p_Pdi1P complex ER demanosylation | H2O[endoplasmic reticulum] + KLMA_30357_M9_misf_G2 [endoplasmic reticulum] -> D-mannose [endoplasmic reticulum] + KLMA_30357_M9_misf_G3 [endoplasmic reticulum] | several | - | - | -
KLMA 30357 M9 cycle accumulation sec acc kar2p complex | 90 H2O[endoplasmic reticulum] + 90 ATP [endoplasmic reticulum] + KLMA_30357_M9_misf2 [endoplasmic reticulum] -> 90 H+[endoplasmic reticulum] + 90 phosphate [endoplasmic reticulum] + 90 ADP [endoplasmic reticulum] + KLMA_30357_M9_misfolding_acc [endoplasmic reticulum] | several | - | - | -
KLMA_30378_OG_M1_ERNG_FLI_NG_Cwh41p_complex ER Glycan trimming I | 2 H2O[endoplasmic reticulum] + KLMA_30378_OG_M1_G3M9 [endoplasmic reticulum] -> 2 D-glucose[endoplasmic reticulum] + KLMA_30378_OG_M1_G2M9 [endoplasmic reticulum] | several | - | - | -
KLMA_30378_OG_M1_ERNG_FLII_NG_Rot2p_complex ER Glycan trimming II | 2 H2O[endoplasmic reticulum] + KLMA_30378_OG_M1_G2M9 [endoplasmic reticulum] -> 2 D-glucose[endoplasmic reticulum] + KLMA_30378_OG_M1_G1M9 [endoplasmic reticulum] | several | - | - | -
KLMA_30378_OG_M1_ERNG_FLIII_NG_Rot2p_complex ER Glycan trimming III | 2 H2O[endoplasmic reticulum] + KLMA_30378_OG_M1_G1M9 [endoplasmic reticulum] -> 2 D-glucose[endoplasmic reticulum] + KLMA_30378_OG_M1_M9 [endoplasmic reticulum] | several | - | - | -
KLMA_30378_OG_M1_ERNG_FLIV_NG_Mns1p_complex ER demanosylation I | 2 H2O[endoplasmic reticulum] + KLMA_30378_OG_M1_M9 [endoplasmic reticulum] -> 2 D-mannose [endoplasmic reticulum] + KLMA_30378_OG_M1_M8 [endoplasmic reticulum] | several | - | - | -
KLMA_30378_OG_M1_M8_COPII_TransM_ERGL1B_sec_Sec12p_Sar1p_Sec23p_Sec24p_Bet1p_Bos1p_complex Pre budding complex forming for soluble proteins | H2O[endoplasmic reticulum] + GTP [endoplasmic reticulum] + KLMA_30378_OG_M1_M8 [endoplasmic reticulum] -> H+[endoplasmic reticulum] + GDP [endoplasmic reticulum] + phosphate [endoplasmic reticulum] + KLMA_30378_OG_M1_M8_COP_coated [endoplasmic reticulum] | several | - | - | -
KLMA_30378_OG_M1_M8_COPII_common_ERGLA_Sec12p_Sar1p_Sec23p_Sec24p_Erv29p COPII formation | KLMA_30378_OG_M1_M8_COP_coated [endoplasmic reticulum] -> KLMA 30378 OG M1 M8 COP coated [cytoplasm] | several | - | - | -
KLMA_30378_OG_M1_M8_COPII_common_ERGLA_Ypt1p_Uso1p_bug1p_Bet3p_Bet5p_Trs20p_Trs23p_Trs31p_Trs33p COPII fusion | H2O [cytoplasm] + GTP [cytoplasm] + KLMA 30378 OG M1 M8 COP coated [cytoplasm] -> H+ [cytoplasm] + phosphate [cytoplasm] + GDP [cytoplasm] + KLMA 30378 OG M1 M8[Golgi] [Golgi] | several | - | - | -
KLMA 30378 OG M1 M9 ERAD misfold sec Kar2p complex | 19 H2O[endoplasmic reticulum] + 19 ATP [endoplasmic reticulum] + KLMA_30378_OG_M1_M9 [endoplasmic reticulum] -> 19 H+[endoplasmic reticulum] + 19 phosphate [endoplasmic reticulum] + 19 ADP [endoplasmic reticulum] + KLMA_30378_OG_M1_M9_misf [endoplasmic reticulum] | several | - | - | -
KLMA_30378_OG_M1_M9_ER demanosylation_s_ERAD3A_sec_Mns1p_complex | 2 H2O[endoplasmic reticulum] + KLMA_30378_OG_M1_M9_misf_G1 [endoplasmic reticulum] -> 2 D-mannose [endoplasmic reticulum] + KLMA_30378_OG_M1_M9_misf_G2 [endoplasmic reticulum] | several | - | - | -
KLMA_30378_OG_M1_M9_ERNG_FL_NG_Htm1p_Pdi1P complex ER demanosylation | 2 H2O[endoplasmic reticulum] + KLMA_30378_OG_M1_M9_misf_G2 [endoplasmic reticulum] -> 2 D-mannose [endoplasmic reticulum] + KLMA_30378_OG_M1_M9_misf_G3 [endoplasmic reticulum] | several | - | - | -
KLMA 30378 OG M1 M9 cycle accumulation sec acc kar2p complex | 190 H2O[endoplasmic reticulum] + 190 ATP [endoplasmic reticulum] + KLMA_30378_OG_M1_M9_misf2 [endoplasmic reticulum] -> 190 H+[endoplasmic reticulum] + 190 phosphate [endoplasmic reticulum] + 190 ADP [endoplasmic reticulum] + KLMA_30378_OG_M1_M9_misfolding_acc [endoplasmic reticulum] | several | - | - | -
KLMA_80122_GPI_GPI transfer using sugar and lipid dispatched from misfolded GPI protein_GPIR_complex | 6-O-2-O-alpha-D-mannosyl-(1-2)-{alpha-D-mannosyl-2-O-((2-aminoethyl)phosphoryl)-(1-2)-alpha-D-mannosyl-(1-6)-2-O-((2-aminoethyl)phosphoryl)-alpha-D-mannosyl-(1-4)-alpha-D-glucosaminyl}-O-inositol-P-ceramide C (C26) [endoplasmic reticulum] + KLMA_80122 [endoplasmic reticulum] -> H2O[endoplasmic reticulum] + KLMA_80122_GPI_G6 [endoplasmic reticulum] | several | - | - | -
KLMA_80122_GPI_G6_OG_EROG_Pmt2p_Pmt5p_Pmt1p_Pmt6p_Pmt4p_Pmt3p_complex ER O-glycosylation | dolichyl D-mannosyl phosphate [endoplasmic reticulum] + KLMA_80122_GPI_G6 [endoplasmic reticulum] -> dolichyl phosphate[endoplasmic reticulum] + KLMA_80122_GPI_G6_OG_M1 [endoplasmic reticulum] | several | - | - | -
KLMA_80122_GPI_G6_OG_M1_ERNG_NG_OSTC_complex ER N-glycosylation | Glucose(3)Mannose(9)GlucoseNAc(2)-PP-dolichol [endoplasmic reticulum] + KLMA_80122_GPI_G6_OG_M1 [endoplasmic reticulum] -> dolichyl phosphate[endoplasmic reticulum] + KLMA_80122_GPI_G6_OG_M1_G3M9 [endoplasmic reticulum] | several | - | - | -
KLMA_80122_GPI_G6_OG_M1_ERNG_FLI_NG_Cwh41p_complex ER Glycan trimming I | H2O[endoplasmic reticulum] + KLMA_80122_GPI_G6_OG_M1_G3M9 [endoplasmic reticulum] -> D-glucose[endoplasmic reticulum] + KLMA_80122_GPI_G6_OG_M1_G2M9 [endoplasmic reticulum] | several | - | - | -
KLMA_80122_GPI_G6_OG_M1_ERNG_FLII_NG_Rot2p_complex ER Glycan trimming II | H2O[endoplasmic reticulum] + KLMA_80122_GPI_G6_OG_M1_G2M9 [endoplasmic reticulum] -> D-glucose[endoplasmic reticulum] + KLMA_80122_GPI_G6_OG_M1_G1M9 [endoplasmic reticulum] | several | - | - | -
KLMA_80122_GPI_G6_OG_M1_ERNG_FLIII_NG_Rot2p_complex ER Glycan trimming III | H2O[endoplasmic reticulum] + KLMA_80122_GPI_G6_OG_M1_G1M9 [endoplasmic reticulum] -> D-glucose[endoplasmic reticulum] + KLMA_80122_GPI_G6_OG_M1_M9 [endoplasmic reticulum] | several | - | - | -
KLMA_80122_GPI_G6_OG_M1_ERNG_FLIV_NG_Mns1p_complex ER demanosylation I | H2O[endoplasmic reticulum] + KLMA_80122_GPI_G6_OG_M1_M9 [endoplasmic reticulum] -> D-mannose [endoplasmic reticulum] + KLMA_80122_GPI_G6_OG_M1_M8 [endoplasmic reticulum] | several | - | - | -
KLMA_80122_GPI_G6_OG_M1_M8_COPII_GPI_ERGL1C_sec_Sec12p_Sar1p_Sec23p_Sec24p_Emp24p_Erp1p_Erp2p_Erv25p_Bos1p_Bet1p_complex Pre budding complex forming for GPI-anchored proteins | H2O[endoplasmic reticulum] + GTP [endoplasmic reticulum] + KLMA_80122_GPI_G6_OG_M1_M8 [endoplasmic reticulum] -> H+[endoplasmic reticulum] + GDP [endoplasmic reticulum] + phosphate [endoplasmic reticulum] + KLMA_80122_GPI_G6_OG_M1_M8_GPI_G1_COP [endoplasmic reticulum] | several | - | - | -
KLMA_80122_GPI_G6_OG_M1_M8_COPII_GPI_ERGLB_Sec13p_Sec31p_Sec16p_Sed4p_Sec5p_Sec17p COPII formation | KLMA_80122_GPI_G6_OG_M1_M8_GPI_G1_COP [endoplasmic reticulum] -> KLMA 80122 GPI G6 OG M1 M8 GPI G2 COP [cytoplasm] | several | - | - | -
KLMA_80122_GPI_G6_OG_M1_M8_COPII_GPI_ERGLB_Ypt1p_Uso1p_bug1p_Bet3p_Bet5p_Trs20p_Trs23p_Trs31p_Trs33p COPII fusion | H2O [cytoplasm] + GTP [cytoplasm] + KLMA 80122 GPI G6 OG M1 M8 GPI G2 COP [cytoplasm] -> H+ [cytoplasm] + phosphate [cytoplasm] + GDP [cytoplasm] + KLMA 80122 GPI G6 OG M1 M8[Golgi] [Golgi] | several | - | - | -
KLMA 80122 GPI G6 OG M1 M9 ERAD misfold sec Kar2p complex | 10 H2O[endoplasmic reticulum] + 10 ATP [endoplasmic reticulum] + KLMA_80122_GPI_G6_OG_M1_M9 [endoplasmic reticulum] -> 10 H+[endoplasmic reticulum] + 10 phosphate [endoplasmic reticulum] + 10 ADP [endoplasmic reticulum] + KLMA_80122_GPI_G6_OG_M1_M9_misf [endoplasmic reticulum] | several | - | - | -
KLMA 30412 ERAD misfold sec Kar2p complex | 7 H2O[endoplasmic reticulum] + 7 ATP [endoplasmic reticulum] + KLMA_30412 [endoplasmic reticulum] -> 7 H+[endoplasmic reticulum] + 7 phosphate [endoplasmic reticulum] + 7 ADP [endoplasmic reticulum] + KLMA_30412_misf [endoplasmic reticulum] | several | - | - | -
KLMA 30412 cycle accumulation sec acc kar2p complex | 70 H2O[endoplasmic reticulum] + 70 ATP [endoplasmic reticulum] + KLMA_30412_misf2 [endoplasmic reticulum] -> 70 H+[endoplasmic reticulum] + 70 phosphate [endoplasmic reticulum] + 70 ADP [endoplasmic reticulum] + KLMA_30412_misfolding_acc [endoplasmic reticulum] | several | - | - | -
KLMA_30412_COPII_TransM_ERGL1B_sec_Sec12p_Sar1p_Sec23p_Sec24p_Bet1p_Bos1p_complex Pre budding complex forming for soluble proteins | H2O[endoplasmic reticulum] + GTP [endoplasmic reticulum] + KLMA_30412 [endoplasmic reticulum] -> H+[endoplasmic reticulum] + GDP [endoplasmic reticulum] + phosphate [endoplasmic reticulum] + KLMA_30412_COP_coated [endoplasmic reticulum] | several | - | - | -
KLMA_30412_COPII_common_ERGLA_Sec12p_Sar1p_Sec23p_Sec24p_Erv29p COPII formation | KLMA_30412_COP_coated [endoplasmic reticulum] -> KLMA 30412 COP coated [cytoplasm] | several | - | - | -
KLMA_30412_COPII_common_ERGLA_Ypt1p_Uso1p_bug1p_Bet3p_Bet5p_Trs20p_Trs23p_Trs31p_Trs33p COPII fusion | H2O [cytoplasm] + GTP [cytoplasm] + KLMA 30412 COP coated [cytoplasm] -> H+ [cytoplasm] + phosphate [cytoplasm] + GDP [cytoplasm] + KLMA_30412[Golgi] [Golgi] | several | - | - | -
KLMA 30418 ERAD misfold sec Kar2p complex | 13 H2O[endoplasmic reticulum] + 13 ATP [endoplasmic reticulum] + KLMA_30418 [endoplasmic reticulum] -> 13 H+[endoplasmic reticulum] + 13 phosphate [endoplasmic reticulum] + 13 ADP [endoplasmic reticulum] + KLMA_30418_misf [endoplasmic reticulum] | several | - | - | -
KLMA 30418 cycle accumulation sec acc kar2p complex | 130 H2O[endoplasmic reticulum] + 130 ATP [endoplasmic reticulum] + KLMA_30418_misf2 [endoplasmic reticulum] -> 130 H+[endoplasmic reticulum] + 130 phosphate [endoplasmic reticulum] + 130 ADP [endoplasmic reticulum] + KLMA_30418_misfolding_acc [endoplasmic reticulum] | several | - | - | -
KLMA_30418_COPII_TransM_ERGL1B_sec_Sec12p_Sar1p_Sec23p_Sec24p_Bet1p_Bos1p_complex Pre budding complex forming for soluble proteins | H2O[endoplasmic reticulum] + GTP [endoplasmic reticulum] + KLMA_30418 [endoplasmic reticulum] -> H+[endoplasmic reticulum] + GDP [endoplasmic reticulum] + phosphate [endoplasmic reticulum] + KLMA_30418_COP_coated [endoplasmic reticulum] | several | - | - | -
KLMA_30418_COPII_common_ERGLA_Sec12p_Sar1p_Sec23p_Sec24p_Erv29p COPII formation | KLMA_30418_COP_coated [endoplasmic reticulum] -> KLMA 30418 COP coated [cytoplasm] | several | - | - | -
KLMA_30418_COPII_common_ERGLA_Ypt1p_Uso1p_bug1p_Bet3p_Bet5p_Trs20p_Trs23p_Trs31p_Trs33p COPII fusion | H2O [cytoplasm] + GTP [cytoplasm] + KLMA 30418 COP coated [cytoplasm] -> H+ [cytoplasm] + phosphate [cytoplasm] + GDP [cytoplasm] + KLMA_30418[Golgi] [Golgi] | several | - | - | -
KLMA 30421 ERAD misfold sec Kar2p complex | 16 H2O[endoplasmic reticulum] + 16 ATP [endoplasmic reticulum] + KLMA_30421 [endoplasmic reticulum] -> 16 H+[endoplasmic reticulum] + 16 phosphate [endoplasmic reticulum] + 16 ADP [endoplasmic reticulum] + KLMA_30421_misf [endoplasmic reticulum] | several | - | - | -
KLMA 30421 cycle accumulation sec acc kar2p complex | 160 H2O[endoplasmic reticulum] + 160 ATP [endoplasmic reticulum] + KLMA_30421_misf2 [endoplasmic reticulum] -> 160 H+[endoplasmic reticulum] + 160 phosphate [endoplasmic reticulum] + 160 ADP [endoplasmic reticulum] + KLMA_30421_misfolding_acc [endoplasmic reticulum] | several | - | - | -
KLMA_30421_COPII_TransM_ERGL1B_sec_Sec12p_Sar1p_Sec23p_Sec24p_Bet1p_Bos1p_complex Pre budding complex forming for soluble proteins | H2O[endoplasmic reticulum] + GTP [endoplasmic reticulum] + KLMA_30421 [endoplasmic reticulum] -> H+[endoplasmic reticulum] + GDP [endoplasmic reticulum] + phosphate [endoplasmic reticulum] + KLMA_30421_COP_coated [endoplasmic reticulum] | several | - | - | -
KLMA_30421_COPII_common_ERGLA_Sec12p_Sar1p_Sec23p_Sec24p_Erv29p COPII formation | KLMA_30421_COP_coated [endoplasmic reticulum] -> KLMA 30421 COP coated [cytoplasm] | several | - | - | -
KLMA_30421_COPII_common_ERGLA_Ypt1p_Uso1p_bug1p_Bet3p_Bet5p_Trs20p_Trs23p_Trs31p_Trs33p COPII fusion | H2O [cytoplasm] + GTP [cytoplasm] + KLMA 30421 COP coated [cytoplasm] -> H+ [cytoplasm] + phosphate [cytoplasm] + GDP [cytoplasm] + KLMA_30421[Golgi] [Golgi] | several | - | - | -
KLMA 30426 ERAD misfold sec Kar2p complex | 14 H2O[endoplasmic reticulum] + 14 ATP [endoplasmic reticulum] + KLMA_30426 [endoplasmic reticulum] -> 14 H+[endoplasmic reticulum] + 14 phosphate [endoplasmic reticulum] + 14 ADP [endoplasmic reticulum] + KLMA_30426_misf [endoplasmic reticulum] | several | - | - | -
KLMA 30426 cycle accumulation sec acc kar2p complex | 140 H2O[endoplasmic reticulum] + 140 ATP [endoplasmic reticulum] + KLMA_30426_misf2 [endoplasmic reticulum] -> 140 H+[endoplasmic reticulum] + 140 phosphate [endoplasmic reticulum] + 140 ADP [endoplasmic reticulum] + KLMA_30426_misfolding_acc [endoplasmic reticulum] | several | - | - | -
KLMA_30426_COPII_TransM_ERGL1B_sec_Sec12p_Sar1p_Sec23p_Sec24p_Bet1p_Bos1p_complex Pre budding complex forming for soluble proteins | H2O[endoplasmic reticulum] + GTP [endoplasmic reticulum] + KLMA_30426 [endoplasmic reticulum] -> H+[endoplasmic reticulum] + GDP [endoplasmic reticulum] + phosphate [endoplasmic reticulum] + KLMA_30426_COP_coated [endoplasmic reticulum] | several | - | - | -
KLMA_30426_COPII_common_ERGLA_Sec12p_Sar1p_Sec23p_Sec24p_Erv29p COPII formation | KLMA_30426_COP_coated [endoplasmic reticulum] -> KLMA 30426 COP coated [cytoplasm] | several | - | - | -
KLMA_30426_COPII_common_ERGLA_Ypt1p_Uso1p_bug1p_Bet3p_Bet5p_Trs20p_Trs23p_Trs31p_Trs33p COPII fusion | H2O [cytoplasm] + GTP [cytoplasm] + KLMA 30426 COP coated [cytoplasm] -> H+ [cytoplasm] + phosphate [cytoplasm] + GDP [cytoplasm] + KLMA_30426[Golgi] [Golgi] | several | - | - | -
KLMA_30430_ERNG_FLI_NG_Cwh41p_complex ER Glycan trimming I | H2O[endoplasmic reticulum] + KLMA_30430_G3M9 [endoplasmic reticulum] -> D-glucose[endoplasmic reticulum] + KLMA_30430_G2M9 [endoplasmic reticulum] | several | - | - | -
KLMA_30430_ERNG_FLII_NG_Rot2p_complex ER Glycan trimming II | H2O[endoplasmic reticulum] + KLMA_30430_G2M9 [endoplasmic reticulum] -> D-glucose[endoplasmic reticulum] + KLMA_30430_G1M9 [endoplasmic reticulum] | several | - | - | -
KLMA_30430_ERNG_FLIII_NG_Rot2p_complex ER Glycan trimming III | H2O[endoplasmic reticulum] + KLMA_30430_G1M9 [endoplasmic reticulum] -> D-glucose[endoplasmic reticulum] + KLMA_30430_M9 [endoplasmic reticulum] | several | - | - | -
KLMA_30430_ERNG_FLIV_NG_Mns1p_complex ER demanosylation I | H2O[endoplasmic reticulum] + KLMA_30430_M9 [endoplasmic reticulum] -> D-mannose [endoplasmic reticulum] + KLMA_30430_M8 [endoplasmic reticulum] | several | - | - | -
KLMA_30430_M8_COPII_TransM_ERGL1B_sec_Sec12p_Sar1p_Sec23p_Sec24p_Bet1p_Bos1p_complex Pre budding complex forming for soluble proteins | H2O[endoplasmic reticulum] + GTP [endoplasmic reticulum] + KLMA_30430_M8 [endoplasmic reticulum] -> H+[endoplasmic reticulum] + GDP [endoplasmic reticulum] + phosphate [endoplasmic reticulum] + KLMA_30430_M8_COP_coated [endoplasmic reticulum] | several | - | - | -
KLMA_30430_M8_COPII_common_ERGLA_Sec12p_Sar1p_Sec23p_Sec24p_Erv29p COPII formation | KLMA_30430_M8_COP_coated [endoplasmic reticulum] -> KLMA 30430 M8 COP coated [cytoplasm] | several | - | - | -
KLMA_30430_M8_COPII_common_ERGLA_Ypt1p_Uso1p_bug1p_Bet3p_Bet5p_Trs20p_Trs23p_Trs31p_Trs33p COPII fusion | H2O [cytoplasm] + GTP [cytoplasm] + KLMA 30430 M8 COP coated [cytoplasm] -> H+ [cytoplasm] + phosphate [cytoplasm] + GDP [cytoplasm] + KLMA 30430 M8[Golgi] [Golgi] | several | - | - | -
KLMA 30430 M9 ERAD misfold sec Kar2p complex | 8 H2O[endoplasmic reticulum] + 8 ATP [endoplasmic reticulum] + KLMA_30430_M9 [endoplasmic reticulum] -> 8 H+[endoplasmic reticulum] + 8 phosphate [endoplasmic reticulum] + 8 ADP [endoplasmic reticulum] + KLMA_30430_M9_misf [endoplasmic reticulum] | several | - | - | -
KLMA_30430_M9_ER demanosylation_s_ERAD3A_sec_Mns1p_complex | H2O[endoplasmic reticulum] + KLMA_30430_M9_misf_G1 [endoplasmic reticulum] -> D-mannose [endoplasmic reticulum] + KLMA_30430_M9_misf_G2 [endoplasmic reticulum] | several | - | - | -
KLMA_30430_M9_ERNG_FL_NG_Htm1p_Pdi1P complex ER demanosylation | H2O[endoplasmic reticulum] + KLMA_30430_M9_misf_G2 [endoplasmic reticulum] -> D-mannose [endoplasmic reticulum] + KLMA_30430_M9_misf_G3 [endoplasmic reticulum] | several | - | - | -
KLMA 30430 M9 cycle accumulation sec acc kar2p complex | 80 H2O[endoplasmic reticulum] + 80 ATP [endoplasmic reticulum] + KLMA_30430_M9_misf2 [endoplasmic reticulum] -> 80 H+[endoplasmic reticulum] + 80 phosphate [endoplasmic reticulum] + 80 ADP [endoplasmic reticulum] + KLMA_30430_M9_misfolding_acc [endoplasmic reticulum] | several | - | - | -
KLMA 30456 OG M1 ERAD misfold sec Kar2p complex | 17 H2O[endoplasmic reticulum] + 17 ATP [endoplasmic reticulum] + KLMA_30456_OG_M1 [endoplasmic reticulum] -> 17 H+[endoplasmic reticulum] + 17 phosphate [endoplasmic reticulum] + 17 ADP [endoplasmic reticulum] + KLMA_30456_OG_M1_misf [endoplasmic reticulum] | several | - | - | -
KLMA 30456 OG M1 cycle accumulation sec acc kar2p complex | 170 H2O[endoplasmic reticulum] + 170 ATP [endoplasmic reticulum] + KLMA_30456_OG_M1_misf2 [endoplasmic reticulum] -> 170 H+[endoplasmic reticulum] + 170 phosphate [endoplasmic reticulum] + 170 ADP [endoplasmic reticulum] + KLMA_30456_OG_M1_misfolding_acc [endoplasmic reticulum] | several | - | - | -
KLMA_30456_OG_M1_COPII_TransM_ERGL1B_sec_Sec12p_Sar1p_Sec23p_Sec24p_Bet1p_Bos1p_complex Pre budding complex forming for soluble proteins | H2O[endoplasmic reticulum] + GTP [endoplasmic reticulum] + KLMA_30456_OG_M1 [endoplasmic reticulum] -> H+[endoplasmic reticulum] + GDP [endoplasmic reticulum] + phosphate [endoplasmic reticulum] + KLMA_30456_OG_M1_COP_coated [endoplasmic reticulum] | several | - | - | -
KLMA_30456_OG_M1_COPII_common_ERGLA_Sec12p_Sar1p_Sec23p_Sec24p_Erv29p COPII formation | KLMA_30456_OG_M1_COP_coated [endoplasmic reticulum] -> KLMA 30456 OG M1 COP coated [cytoplasm] | several | - | - | -
KLMA_30456_OG_M1_COPII_common_ERGLA_Ypt1p_Uso1p_bug1p_Bet3p_Bet5p_Trs20p_Trs23p_Trs31p_Trs33p COPII fusion | H2O [cytoplasm] + GTP [cytoplasm] + KLMA 30456 OG M1 COP coated [cytoplasm] -> H+ [cytoplasm] + phosphate [cytoplasm] + GDP [cytoplasm] + KLMA 30456 OG M1[Golgi] [Golgi] | several | - | - | -
KLMA 30461 ERAD misfold sec Kar2p complex | 11 H2O[endoplasmic reticulum] + 11 ATP [endoplasmic reticulum] + KLMA_30461 [endoplasmic reticulum] -> 11 H+[endoplasmic reticulum] + 11 phosphate [endoplasmic reticulum] + 11 ADP [endoplasmic reticulum] + KLMA_30461_misf [endoplasmic reticulum] | several | - | - | -
KLMA 30461 cycle accumulation sec acc kar2p complex | 110 H2O[endoplasmic reticulum] + 110 ATP [endoplasmic reticulum] + KLMA_30461_misf2 [endoplasmic reticulum] -> 110 H+[endoplasmic reticulum] + 110 phosphate [endoplasmic reticulum] + 110 ADP [endoplasmic reticulum] + KLMA_30461_misfolding_acc [endoplasmic reticulum] | several | - | - | -
KLMA_30461_COPII_TransM_ERGL1B_sec_Sec12p_Sar1p_Sec23p_Sec24p_Bet1p_Bos1p_complex Pre budding complex forming for soluble proteins | H2O[endoplasmic reticulum] + GTP [endoplasmic reticulum] + KLMA_30461 [endoplasmic reticulum] -> H+[endoplasmic reticulum] + GDP [endoplasmic reticulum] + phosphate [endoplasmic reticulum] + KLMA_30461_COP_coated [endoplasmic reticulum] | several | - | - | -
KLMA_30461_COPII_common_ERGLA_Sec12p_Sar1p_Sec23p_Sec24p_Erv29p COPII formation | KLMA_30461_COP_coated [endoplasmic reticulum] -> KLMA 30461 COP coated [cytoplasm] | several | - | - | -
KLMA_30461_COPII_common_ERGLA_Ypt1p_Uso1p_bug1p_Bet3p_Bet5p_Trs20p_Trs23p_Trs31p_Trs33p COPII fusion | H2O [cytoplasm] + GTP [cytoplasm] + KLMA 30461 COP coated [cytoplasm] -> H+ [cytoplasm] + phosphate [cytoplasm] + GDP [cytoplasm] + KLMA_30461[Golgi] [Golgi] | several | - | - | -
KLMA 30468 ERAD misfold sec Kar2p complex | 11 H2O[endoplasmic reticulum] + 11 ATP [endoplasmic reticulum] + KLMA_30468 [endoplasmic reticulum] -> 11 H+[endoplasmic reticulum] + 11 phosphate [endoplasmic reticulum] + 11 ADP [endoplasmic reticulum] + KLMA_30468_misf [endoplasmic reticulum] | several | - | - | -
KLMA 30468 cycle accumulation sec acc kar2p complex | 110 H2O[endoplasmic reticulum] + 110 ATP [endoplasmic reticulum] + KLMA_30468_misf2 [endoplasmic reticulum] -> 110 H+[endoplasmic reticulum] + 110 phosphate [endoplasmic reticulum] + 110 ADP [endoplasmic reticulum] + KLMA_30468_misfolding_acc [endoplasmic reticulum] | several | - | - | -
KLMA_30468_COPII_TransM_ERGL1B_sec_Sec12p_Sar1p_Sec23p_Sec24p_Bet1p_Bos1p_complex Pre budding complex forming for soluble proteins | H2O[endoplasmic reticulum] + GTP [endoplasmic reticulum] + KLMA_30468 [endoplasmic reticulum] -> H+[endoplasmic reticulum] + GDP [endoplasmic reticulum] + phosphate [endoplasmic reticulum] + KLMA_30468_COP_coated [endoplasmic reticulum] | several | - | - | -
KLMA_30468_COPII_common_ERGLA_Sec12p_Sar1p_Sec23p_Sec24p_Erv29p COPII formation | KLMA_30468_COP_coated [endoplasmic reticulum] -> KLMA 30468 COP coated [cytoplasm] | several | - | - | -
KLMA_30468_COPII_common_ERGLA_Ypt1p_Uso1p_bug1p_Bet3p_Bet5p_Trs20p_Trs23p_Trs31p_Trs33p COPII fusion | H2O [cytoplasm] + GTP [cytoplasm] + KLMA 30468 COP coated [cytoplasm] -> H+ [cytoplasm] + phosphate [cytoplasm] + GDP [cytoplasm] + KLMA_30468[Golgi] [Golgi] | several | - | - | -
KLMA 30480 ERAD misfold sec Kar2p complex | 11 H2O[endoplasmic reticulum] + 11 ATP [endoplasmic reticulum] + KLMA_30480 [endoplasmic reticulum] -> 11 H+[endoplasmic reticulum] + 11 phosphate [endoplasmic reticulum] + 11 ADP [endoplasmic reticulum] + KLMA_30480_misf [endoplasmic reticulum] | several | - | - | -
KLMA 30480 cycle accumulation sec acc kar2p complex | 110 H2O[endoplasmic reticulum] + 110 ATP [endoplasmic reticulum] + KLMA_30480_misf2 [endoplasmic reticulum] -> 110 H+[endoplasmic reticulum] + 110 phosphate [endoplasmic reticulum] + 110 ADP [endoplasmic reticulum] + KLMA_30480_misfolding_acc [endoplasmic reticulum] | several | - | - | -
KLMA_30480_s_COPII_normal_ERGL1A_sec_Sec12p_Sar1p_Sec23p_Sec24p_Erv29p_Bet1p_Bos1p_complex Pre budding complex forming for soluble proteins | H2O[endoplasmic reticulum] + GTP [endoplasmic reticulum] + KLMA_30480 [endoplasmic reticulum] -> H+[endoplasmic reticulum] + GDP [endoplasmic reticulum] + phosphate [endoplasmic reticulum] + KLMA_30480_COP_coated [endoplasmic reticulum] | several | - | - | -
KLMA_30480_COPII_common_ERGLA_Sec12p_Sar1p_Sec23p_Sec24p_Erv29p COPII formation | KLMA_30480_COP_coated [endoplasmic reticulum] -> KLMA 30480 COP coated [cytoplasm] | several | - | - | -
KLMA_30480_COPII_common_ERGLA_Ypt1p_Uso1p_bug1p_Bet3p_Bet5p_Trs20p_Trs23p_Trs31p_Trs33p COPII fusion | H2O [cytoplasm] + GTP [cytoplasm] + KLMA 30480 COP coated [cytoplasm] -> H+ [cytoplasm] + phosphate [cytoplasm] + GDP [cytoplasm] + KLMA_30480[Golgi] [Golgi] | several | - | - | -
KLMA_30485_GPI_removal of the unsaturated acyl chain at the sn-2 position of diacylglycerol to form lyso-GPI_Per1p | H2O[endoplasmic reticulum] + KLMA_30485_GPI_G2 [endoplasmic reticulum] -> oleate [endoplasmic reticulum] + KLMA_30485_GPI_G3 [endoplasmic reticulum] | several | - | - | -
KLMA_30485_GPI_C26 saturated acyl chain is transferred to the sn-2 position_Gup1p | hexacosanoyl-CoA [endoplasmic reticulum] + KLMA_30485_GPI_G3 [endoplasmic reticulum] -> H+[endoplasmic reticulum] + coenzyme A[endoplasmic reticulum] + KLMA_30485_GPI_G4 [endoplasmic reticulum] | several | - | - | -
KLMA_30485_GPI_the lipid moiety is further changed to ceramide consisting of PHS with a hydroxy-C26 fatty acid_Cwh43p_Gpi7p_Mcd4p_complex | ceramide-3(C26) [endoplasmic reticulum] + KLMA_30485_GPI_G4 [endoplasmic reticulum] -> 1,2-diacyl-sn-glycerol[endoplasmic reticulum] + KLMA_30485_GPI_G5 [endoplasmic reticulum] | several | - | - | -
KLMA_30485_GPI_removes a PEtN on the second mannose_Ted1p | H2O[endoplasmic reticulum] + KLMA_30485_GPI_G5 [endoplasmic reticulum] -> O-phosphoethanolamine [endoplasmic reticulum] + KLMA_30485_GPI_G6 [endoplasmic reticulum] | several | - | - | -
KLMA_30485_GPI_G6_OG_M1_M9_ER demanosylation_s_ERAD3A_sec_Mns1p_complex | 3 H2O[endoplasmic reticulum] + KLMA_30485_GPI_G6_OG_M1_M9_misf_G1 [endoplasmic reticulum] -> 3 D-mannose [endoplasmic reticulum] + KLMA_30485_GPI_G6_OG_M1_M9_misf_G2 [endoplasmic reticulum] | several | - | - | -
KLMA_30485_GPI_G6_OG_M1_M9_ERNG_FL_NG_Htm1p_Pdi1P complex ER demanosylation | 3 H2O[endoplasmic reticulum] + KLMA_30485_GPI_G6_OG_M1_M9_misf_G2 [endoplasmic reticulum] -> 3 D-mannose [endoplasmic reticulum] + KLMA_30485_GPI_G6_OG_M1_M9_misf_G3 [endoplasmic reticulum] | several | - | - | -
KLMA 30485 GPI G6 OG M1 M9 GPImisfoldII | H2O[endoplasmic reticulum] + KLMA_30485_GPI_G6_OG_M1_M9_misf_G3 [endoplasmic reticulum] -> 6-O-2-O-alpha-D-mannosyl-(1-2)-{alpha-D-mannosyl-2-O-((2-aminoethyl)phosphoryl)-(1-2)-alpha-D-mannosyl-(1-6)-2-O-((2-aminoethyl)phosphoryl)-alpha-D-mannosyl-(1-4)-alpha-D-glucosaminyl}-O-inositol-P-ceramide C (C26) [endoplasmic reticulum] + KLMA_30485_GPI_G6_OG_M1_M9_misf_G4 [endoplasmic reticulum] | several | - | - | -
KLMA_80235_GPI_GPI transfer using sugar and lipid dispatched from misfolded GPI protein_GPIR_complex | 6-O-2-O-alpha-D-mannosyl-(1-2)-{alpha-D-mannosyl-2-O-((2-aminoethyl)phosphoryl)-(1-2)-alpha-D-mannosyl-(1-6)-2-O-((2-aminoethyl)phosphoryl)-alpha-D-mannosyl-(1-4)-alpha-D-glucosaminyl}-O-inositol-P-ceramide C (C26) [endoplasmic reticulum] + KLMA_80235 [endoplasmic reticulum] -> H2O[endoplasmic reticulum] + KLMA_80235_GPI_G6 [endoplasmic reticulum] | several | - | - | -
KLMA 80235 GPI G6 ERAD misfold sec Kar2p complex | 7 H2O[endoplasmic reticulum] + 7 ATP [endoplasmic reticulum] + KLMA_80235_GPI_G6 [endoplasmic reticulum] -> 7 H+[endoplasmic reticulum] + 7 phosphate [endoplasmic reticulum] + 7 ADP [endoplasmic reticulum] + KLMA_80235_GPI_G6_misf [endoplasmic reticulum] | several | - | - | -
KLMA_80235_GPI_G6_COPII_GPI_ERGL1C_sec_Sec12p_Sar1p_Sec23p_Sec24p_Emp24p_Erp1p_Erp2p_Erv25p_Bos1p_Bet1p_complex Pre budding complex forming for GPI-anchored proteins | H2O[endoplasmic reticulum] + GTP [endoplasmic reticulum] + KLMA_80235_GPI_G6 [endoplasmic reticulum] -> H+[endoplasmic reticulum] + GDP [endoplasmic reticulum] + phosphate [endoplasmic reticulum] + KLMA_80235_GPI_G6_GPI_G1_COP [endoplasmic reticulum] | several | - | - | -
KLMA_80235_GPI_G6_COPII_GPI_ERGLB_Sec13p_Sec31p_Sec16p_Sed4p_Sec5p_Sec17p COPII formation | KLMA_80235_GPI_G6_GPI_G1_COP [endoplasmic reticulum] -> KLMA 80235 GPI G6 GPI G2 COP [cytoplasm] | several | - | - | -
KLMA_80235_GPI_G6_COPII_GPI_ERGLB_Ypt1p_Uso1p_bug1p_Bet3p_Bet5p_Trs20p_Trs23p_Trs31p_Trs33p COPII fusion | H2O [cytoplasm] + GTP [cytoplasm] + KLMA 80235 GPI G6 GPI G2 COP [cytoplasm] -> H+ [cytoplasm] + phosphate [cytoplasm] + GDP [cytoplasm] + KLMA 80235 GPI G6[Golgi] [Golgi] | several | - | - | -
KLMA 30485 GPI G6 OG M1 M9 cycle accumulation sec acc kar2p complex | 150 H2O[endoplasmic reticulum] + 150 ATP [endoplasmic reticulum] + KLMA_30485_GPI_G6_OG_M1_M9_misf2 [endoplasmic reticulum] -> 150 H+[endoplasmic reticulum] + 150 phosphate [endoplasmic reticulum] + 150 ADP [endoplasmic reticulum] + KLMA_30485_GPI_G6_OG_M1_M9_misfolding_acc [endoplasmic reticulum] | several | - | - | -
KLMA 30497 ERAD misfold sec Kar2p complex | 45 H2O[endoplasmic reticulum] + 45 ATP [endoplasmic reticulum] + KLMA_30497 [endoplasmic reticulum] -> 45 H+[endoplasmic reticulum] + 45 phosphate [endoplasmic reticulum] + 45 ADP [endoplasmic reticulum] + KLMA_30497_misf [endoplasmic reticulum] | several | - | - | -
KLMA 30497 cycle accumulation sec acc kar2p complex | 450 H2O[endoplasmic reticulum] + 450 ATP [endoplasmic reticulum] + KLMA_30497_misf2 [endoplasmic reticulum] -> 450 H+[endoplasmic reticulum] + 450 phosphate [endoplasmic reticulum] + 450 ADP [endoplasmic reticulum] + KLMA_30497_misfolding_acc [endoplasmic reticulum] | several | - | - | -
KLMA_30497_COPII_TransM_ERGL1B_sec_Sec12p_Sar1p_Sec23p_Sec24p_Bet1p_Bos1p_complex Pre budding complex forming for soluble proteins | H2O[endoplasmic reticulum] + GTP [endoplasmic reticulum] + KLMA_30497 [endoplasmic reticulum] -> H+[endoplasmic reticulum] + GDP [endoplasmic reticulum] + phosphate [endoplasmic reticulum] + KLMA_30497_COP_coated [endoplasmic reticulum] | several | - | - | -
KLMA_30497_COPII_common_ERGLA_Sec12p_Sar1p_Sec23p_Sec24p_Erv29p COPII formation | KLMA_30497_COP_coated [endoplasmic reticulum] -> KLMA 30497 COP coated [cytoplasm] | several | - | - | -
KLMA_30497_COPII_common_ERGLA_Ypt1p_Uso1p_bug1p_Bet3p_Bet5p_Trs20p_Trs23p_Trs31p_Trs33p COPII fusion | H2O [cytoplasm] + GTP [cytoplasm] + KLMA 30497 COP coated [cytoplasm] -> H+ [cytoplasm] + phosphate [cytoplasm] + GDP [cytoplasm] + KLMA_30497[Golgi] [Golgi] | several | - | - | -
KLMA_30505_ERNG_FLI_NG_Cwh41p_complex ER Glycan trimming I | 5 H2O[endoplasmic reticulum] + KLMA_30505_G3M9 [endoplasmic reticulum] -> 5 D-glucose[endoplasmic reticulum] + KLMA_30505_G2M9 [endoplasmic reticulum] | several | - | - | -
KLMA_30505_ERNG_FLII_NG_Rot2p_complex ER Glycan trimming II | 5 H2O[endoplasmic reticulum] + KLMA_30505_G2M9 [endoplasmic reticulum] -> 5 D-glucose[endoplasmic reticulum] + KLMA_30505_G1M9 [endoplasmic reticulum] | several | - | - | -
KLMA_30505_ERNG_FLIII_NG_Rot2p_complex ER Glycan trimming III | 5 H2O[endoplasmic reticulum] + KLMA_30505_G1M9 [endoplasmic reticulum] -> 5 D-glucose[endoplasmic reticulum] + KLMA_30505_M9 [endoplasmic reticulum] | several | - | - | -
KLMA_30505_ERNG_FLIV_NG_Mns1p_complex ER demanosylation I | 5 H2O[endoplasmic reticulum] + KLMA_30505_M9 [endoplasmic reticulum] -> 5 D-mannose [endoplasmic reticulum] + KLMA_30505_M8 [endoplasmic reticulum] | several | - | - | -
KLMA_30505_M8_COPII_TransM_ERGL1B_sec_Sec12p_Sar1p_Sec23p_Sec24p_Bet1p_Bos1p_complex Pre budding complex forming for soluble proteins | H2O[endoplasmic reticulum] + GTP [endoplasmic reticulum] + KLMA_30505_M8 [endoplasmic reticulum] -> H+[endoplasmic reticulum] + GDP [endoplasmic reticulum] + phosphate [endoplasmic reticulum] + KLMA_30505_M8_COP_coated [endoplasmic reticulum] | several | - | - | -
KLMA_30505_M8_COPII_common_ERGLA_Sec12p_Sar1p_Sec23p_Sec24p_Erv29p COPII formation | KLMA_30505_M8_COP_coated [endoplasmic reticulum] -> KLMA 30505 M8 COP coated [cytoplasm] | several | - | - | -
KLMA_30505_M8_COPII_common_ERGLA_Ypt1p_Uso1p_bug1p_Bet3p_Bet5p_Trs20p_Trs23p_Trs31p_Trs33p COPII fusion | H2O [cytoplasm] + GTP [cytoplasm] + KLMA 30505 M8 COP coated [cytoplasm] -> H+ [cytoplasm] + phosphate [cytoplasm] + GDP [cytoplasm] + KLMA 30505 M8[Golgi] [Golgi] | several | - | - | -
KLMA 30505 M9 ERAD misfold sec Kar2p complex | 14 H2O[endoplasmic reticulum] + 14 ATP [endoplasmic reticulum] + KLMA_30505_M9 [endoplasmic reticulum] -> 14 H+[endoplasmic reticulum] + 14 phosphate [endoplasmic reticulum] + 14 ADP [endoplasmic reticulum] + KLMA_30505_M9_misf [endoplasmic reticulum] | several | - | - | -
KLMA_30505_M9_ER demanosylation_s_ERAD3A_sec_Mns1p_complex | 5 H2O[endoplasmic reticulum] + KLMA_30505_M9_misf_G1 [endoplasmic reticulum] -> 5 D-mannose [endoplasmic reticulum] + KLMA_30505_M9_misf_G2 [endoplasmic reticulum] | several | - | - | -
KLMA_30505_M9_ERNG_FL_NG_Htm1p_Pdi1P complex ER demanosylation | 5 H2O[endoplasmic reticulum] + KLMA_30505_M9_misf_G2 [endoplasmic reticulum] -> 5 D-mannose [endoplasmic reticulum] + KLMA_30505_M9_misf_G3 [endoplasmic reticulum] | several | - | - | -
KLMA 30505 M9 cycle accumulation sec acc kar2p complex | 140 H2O[endoplasmic reticulum] + 140 ATP [endoplasmic reticulum] + KLMA_30505_M9_misf2 [endoplasmic reticulum] -> 140 H+[endoplasmic reticulum] + 140 phosphate [endoplasmic reticulum] + 140 ADP [endoplasmic reticulum] + KLMA_30505_M9_misfolding_acc [endoplasmic reticulum] | several | - | - | -
KLMA 30509 ERAD misfold sec Kar2p complex | 14 H2O[endoplasmic reticulum] + 14 ATP [endoplasmic reticulum] + KLMA_30509 [endoplasmic reticulum] -> 14 H+[endoplasmic reticulum] + 14 phosphate [endoplasmic reticulum] + 14 ADP [endoplasmic reticulum] + KLMA_30509_misf [endoplasmic reticulum] | several | - | - | -
KLMA 30509 cycle accumulation sec acc kar2p complex | 140 H2O[endoplasmic reticulum] + 140 ATP [endoplasmic reticulum] + KLMA_30509_misf2 [endoplasmic reticulum] -> 140 H+[endoplasmic reticulum] + 140 phosphate [endoplasmic reticulum] + 140 ADP [endoplasmic reticulum] + KLMA_30509_misfolding_acc [endoplasmic reticulum] | several | - | - | -
KLMA_30509_COPII_TransM_ERGL1B_sec_Sec12p_Sar1p_Sec23p_Sec24p_Bet1p_Bos1p_complex Pre budding complex forming for soluble proteins | H2O[endoplasmic reticulum] + GTP [endoplasmic reticulum] + KLMA_30509 [endoplasmic reticulum] -> H+[endoplasmic reticulum] + GDP [endoplasmic reticulum] + phosphate [endoplasmic reticulum] + KLMA_30509_COP_coated [endoplasmic reticulum] | several | - | - | -
KLMA_30509_COPII_common_ERGLA_Sec12p_Sar1p_Sec23p_Sec24p_Erv29p COPII formation | KLMA_30509_COP_coated [endoplasmic reticulum] -> KLMA 30509 COP coated [cytoplasm] | several | - | - | -
KLMA_30509_COPII_common_ERGLA_Ypt1p_Uso1p_bug1p_Bet3p_Bet5p_Trs20p_Trs23p_Trs31p_Trs33p COPII fusion | H2O [cytoplasm] + GTP [cytoplasm] + KLMA 30509 COP coated [cytoplasm] -> H+ [cytoplasm] + phosphate [cytoplasm] + GDP [cytoplasm] + KLMA_30509[Golgi] [Golgi] | several | - | - | -
KLMA_30539_ERNG_FLI_NG_Cwh41p_complex ER Glycan trimming I | 6 H2O[endoplasmic reticulum] + KLMA_30539_G3M9 [endoplasmic reticulum] -> 6 D-glucose[endoplasmic reticulum] + KLMA_30539_G2M9 [endoplasmic reticulum] | several | - | - | -
KLMA_30539_ERNG_FLII_NG_Rot2p_complex ER Glycan trimming II | 6 H2O[endoplasmic reticulum] + KLMA_30539_G2M9 [endoplasmic reticulum] -> 6 D-glucose[endoplasmic reticulum] + KLMA_30539_G1M9 [endoplasmic reticulum] | several | - | - | -
KLMA_30539_ERNG_FLIII_NG_Rot2p_complex ER Glycan trimming III | 6 H2O[endoplasmic reticulum] + KLMA_30539_G1M9 [endoplasmic reticulum] -> 6 D-glucose[endoplasmic reticulum] + KLMA_30539_M9 [endoplasmic reticulum] | several | - | - | -
KLMA_30539_ERNG_FLIV_NG_Mns1p_complex ER demanosylation I | 6 H2O[endoplasmic reticulum] + KLMA_30539_M9 [endoplasmic reticulum] -> 6 D-mannose [endoplasmic reticulum] + KLMA_30539_M8 [endoplasmic reticulum] | several | - | - | -
KLMA_30539_M8_COPII_TransM_ERGL1B_sec_Sec12p_Sar1p_Sec23p_Sec24p_Bet1p_Bos1p_complex Pre budding complex forming for soluble proteins | H2O[endoplasmic reticulum] + GTP [endoplasmic reticulum] + KLMA_30539_M8 [endoplasmic reticulum] -> H+[endoplasmic reticulum] + GDP [endoplasmic reticulum] + phosphate [endoplasmic reticulum] + KLMA_30539_M8_COP_coated [endoplasmic reticulum] | several | - | - | -
KLMA_30539_M8_COPII_common_ERGLA_Sec12p_Sar1p_Sec23p_Sec24p_Erv29p COPII formation | KLMA_30539_M8_COP_coated [endoplasmic reticulum] -> KLMA 30539 M8 COP coated [cytoplasm] | several | - | - | -
KLMA_30539_M8_COPII_common_ERGLA_Ypt1p_Uso1p_bug1p_Bet3p_Bet5p_Trs20p_Trs23p_Trs31p_Trs33p COPII fusion | H2O [cytoplasm] + GTP [cytoplasm] + KLMA 30539 M8 COP coated [cytoplasm] -> H+ [cytoplasm] + phosphate [cytoplasm] + GDP [cytoplasm] + KLMA 30539 M8[Golgi] [Golgi] | several | - | - | -
KLMA 30539 M9 ERAD misfold sec Kar2p complex | 16 H2O[endoplasmic reticulum] + 16 ATP [endoplasmic reticulum] + KLMA_30539_M9 [endoplasmic reticulum] -> 16 H+[endoplasmic reticulum] + 16 phosphate [endoplasmic reticulum] + 16 ADP [endoplasmic reticulum] + KLMA_30539_M9_misf [endoplasmic reticulum] | several | - | - | -
KLMA_30539_M9_ER demanosylation_s_ERAD3A_sec_Mns1p_complex | 6 H2O[endoplasmic reticulum] + KLMA_30539_M9_misf_G1 [endoplasmic reticulum] -> 6 D-mannose [endoplasmic reticulum] + KLMA_30539_M9_misf_G2 [endoplasmic reticulum] | several | - | - | -

Subsystem: Transport